Methane metabolism in Rothia dentocariosa ATCC 17931
Subsystem of 762948.4 (emmamglass/PATHGENN), a genome-scale metabolic model of Rothia dentocariosa ATCC 17931. It holds 6 reactions and 6 genes.
The model file names no subsystems; reactions are grouped by the subsystem or pathway that their identifiers have in BiGG, VMH, KEGG or MetaCyc, so a group may be only a fragment of its pathway.
Identifiers like mhz:Metho_1043 are KEGG genes, often of other species, which seem to stand in for this genome's matching genes.

1. Coenzyme B:coenzyme M:methanophenazine oxidoreductase (rxn03126_c), EC 1.8.98.1
   CoM-S-S-CoB + Dihydromethanophenazine <=> HTP + Methanophenazine + CoM  (cytosol)
   Genes: mhz:Metho_1043

2. Fructose-Bisphosphate Aldolase, Putative (rxn31335_c), EC 4.1.2.13
   Glycerone-phosphate + Glyceraldehyde3-phosphate <=> D-fructose-1,6-bisphosphate  (cytosol)
   Genes: rdn:HMPREF0733_10798

3. Fructose-1,6-Bisphosphatase, Putative / D-Fructose-1,6-Bisphosphate 1-Phosphohydrolase, Putative / Fbpase, Putative (rxn31218_c), EC 3.1.3.11
   D-fructose-1,6-bisphosphate + H2O <=> D-fructose-6-phosphate + Phosphate  (cytosol)
   Genes: rdn:HMPREF0733_11393

4. Phosphofructokinase (rxn34257_c), EC 2.7.1.11
   ATP + D-fructose-6-phosphate <=> ADP + H+ + D-fructose-1,6-bisphosphate  (cytosol)
   Genes: rdn:HMPREF0733_10351

5. 5,10-methylenetetrahydromethanopterin:glycine hydroxymethyltransferase (rxn15964_c), EC 2.1.2.-, 2.1.2.1
   H4MPT + L-Serine <=> 5,10-Methylenetetrahydromethanopterin + H2O + Glycine  (cytosol)
   Genes: rdn:HMPREF0733_11350

6. S-(Hydroxymethyl)Glutathione Synthase (rxn32015_c), EC 4.4.1.22
   GSH + Formaldehyde <=> S-(Hydroxymethyl)glutathione  (cytosol)
   Genes: mamo:A6B35_25035

Genes: rdn:HMPREF0733_11393, rdn:HMPREF0733_10351, mhz:Metho_1043, rdn:HMPREF0733_10798, rdn:HMPREF0733_11350, mamo:A6B35_25035